S18_minglc_871_04-11-2021 (andreas-wagner-uzh/community-assembly-2022): Alanine, aspartate and glutamate metabolism
Organism: an organism or community that the file does not name
7 reactions.
The model file names no subsystems; reactions are grouped by the subsystem or pathway that their identifiers have in BiGG, VMH, KEGG or MetaCyc, so a group may be only a fragment of its pathway.

1. L-1-Pyrroline-5-carboxylate:NAD+ oxidoreductase
   2 H2O + NADP + 1pyr5c -> NADPH + L-Glutamate + H+  (cytosol)

2. L-Glutamate:NADP+ oxidoreductase (deaminating)
   H2O + NADP + L-Glutamate <-> NADPH + NH3 + 2-Oxoglutarate + H+  (cytosol)

3. N-Acetyl-L-aspartate amidohydrolase
   H2O + N-Acetyl-L-aspartate -> Acetate + L-Aspartate  (cytosol)

4. L-Aspartic acid:oxygen oxidoreductase (deaminating)
   H2O + O2 + L-Aspartate -> NH3 + H2O2 + Oxaloacetate  (cytosol)

5. L-Alanine:NAD+ oxidoreductase (deaminating)
   NADH + NH3 + Pyruvate + H+ -> H2O + NAD + L-Alanine  (cytosol)

6. D-Aspartate:oxygen oxidoreductase (deaminating)
   H2O + O2 + D-Aspartate -> NH3 + H2O2 + Oxaloacetate  (cytosol)

7. 2-Oxoglutaramate amidohydrolase
   H2O + 2-Oxoglutaramate -> NH3 + 2-Oxoglutarate  (cytosol)